Transport, Inner Membrane in an organism or community that the file does not name
Subsystem of KG9_re.fbamodel (YunliEricHsieh/IMIC), a genome-scale metabolic model of an organism or community that the file does not name. It holds 12 reactions and 9 genes.
The model file names no subsystems; reactions are grouped by the subsystem or pathway that their identifiers have in BiGG, VMH, KEGG or MetaCyc, so a group may be only a fragment of its pathway.

1. D-glucose transport via PEP:Pyr PTS
   D-Glucose [extracellular space] + Phosphoenolpyruvate [cytosol] → Pyruvate [cytosol] + D-glucose-6-phosphate [cytosol]
   Genes: gene-HLX52_08265 or gene-HLX52_01945
   MetaNetX MNXR100237

2. CO2 transporter via diffusion
   CO2 [extracellular space] ⇌ CO2 [cytosol]
   MetaNetX MNXR96810

3. Na+/glutamate symport
   L-Glutamate [extracellular space] + Na+ [extracellular space] ⇌ L-Glutamate [cytosol] + Na+ [cytosol]
   Genes: gene-HLX52_05720 and gene-HLX52_12110
   MetaNetX MNXR100285

4. arginine/ornithine antiporter (periplasm)
   L-Arginine [extracellular space] + Ornithine [cytosol] ⇌ L-Arginine [cytosol] + Ornithine [extracellular space]
   Genes: gene-HLX52_07095
   MetaNetX MNXR95946

5. L-carnitine outward transport (H+ antiport)
   H+ [extracellular space] + Carnitine [extracellular space] ⇌ H+ [cytosol] + Carnitine [cytosol]
   Genes: gene-HLX52_01025
   MetaNetX MNXR142296

6. Glycine betaine transport via proton symport, reversible, EC 2.A.1.6.-
   H+ [extracellular space] + BET [extracellular space] ⇌ H+ [cytosol] + BET [cytosol]
   Genes: gene-HLX52_01025
   MetaNetX MNXR100315

7. manganese transport in via proton symport, EC 2.A.55.-.-
   Mn2+ [extracellular space] + H+ [extracellular space] → Mn2+ [cytosol] + H+ [cytosol]
   Genes: gene-HLX52_12095
   MetaNetX MNXR101681

8. choline transport via proton symport (periplasm)
   H+ [extracellular space] + Choline [extracellular space] ⇌ H+ [cytosol] + Choline [cytosol]
   Genes: (gene-HLX52_08085 and gene-HLX52_12560) or gene-HLX52_01025
   MetaNetX MNXR96692

9. L-proline transport in via proton symport
   L-Proline [cytosol] + H+ [cytosol] → L-Proline [extracellular space] + H+ [extracellular space]
   MetaNetX MNXR103211

10. Cob(1)alamin transport via ABC system (periplasm), EC 3.6.3.33
   ATP [cytosol] + H2O [cytosol] + Cbl [extracellular space] ⇌ H+ [cytosol] + Phosphate [cytosol] + Cbl [cytosol] + ADP [cytosol]
   MetaNetX MNXR135737, MNXR96471

11. THRt2
   L-Threonine [extracellular space] + H+ [extracellular space] ⇌ H+ [cytosol] + L-Threonine [cytosol]
   MetaNetX MNXR104850

12. L-valine transport in via proton symport
   H+ [extracellular space] + L-Valine [extracellular space] ⇌ L-Valine [cytosol] + H+ [cytosol]
   MetaNetX MNXR105188

Genes: gene-HLX52_08265, gene-HLX52_01945, gene-HLX52_05720, gene-HLX52_12110, gene-HLX52_07095, gene-HLX52_01025, gene-HLX52_12095, gene-HLX52_08085, gene-HLX52_12560